Folate biosynthesis in Neisseria meningitidis
Subsystem of 487.517 (emmamglass/PATHGENN), a genome-scale metabolic model of Neisseria meningitidis. It holds 15 reactions and 14 genes.
The model file names no subsystems; reactions are grouped by the subsystem or pathway that their identifiers have in BiGG, VMH, KEGG or MetaCyc, so a group may be only a fragment of its pathway.
Identifiers like nme:NMB0803 are KEGG genes, often of other species, which seem to stand in for this genome's matching genes.

reaction | equation | compartment | EC | gene rule | PMID
Gtp 8,9-Hydrolase | GTP + H2O → Formamidopyrimidine nucleoside triphosphate + H+ | cytosol | 3.5.4.16 | nme:NMB0803 or fpd:CTM68_01020 | -
Formamidopyrimidine Nucleoside Triphosphate Amidohydrolase | H2O + Formamidopyrimidine nucleoside triphosphate ⇌ Formate + 2,5-Diaminopyrimidine nucleoside triphosphate + H+ | cytosol | 3.5.4.16 | nme:NMB0803 or fpd:CTM68_01020 | -
2,5-Diaminopyrimidine Nucleoside Triphosphate Mutase | 2,5-Diaminopyrimidine nucleoside triphosphate ⇌ 2,5-Diamino-6-(5'-triphosphoryl-3',4'-trihydroxy-2'-oxopentyl)- amino-4-oxopyrimidine | cytosol | 3.5.4.16 | nme:NMB0803 or fpd:CTM68_01020 | -
2-Amino-4-Hydroxy-6-(Erythro-1,2,3-Trihydroxypropyl) Dihydropteridine Triphosphate Hydrolase | 2,5-Diamino-6-(5'-triphosphoryl-3',4'-trihydroxy-2'-oxopentyl)- amino-4-oxopyrimidine → 7,8-Dihydroneopterin 3'-triphosphate + H2O | cytosol | 3.5.4.16 | nme:NMB0803 or fpd:CTM68_01020 | -
2-Amino-4-Hydroxy-6-(Erythro-1,2,3-Trihydroxypropyl) Dihydropteridine Triphosphate Lyase | 7,8-Dihydroneopterin 3'-triphosphate ⇌ Triphosphate + 6-Pyruvoyltetrahydropterin | cytosol | 4.2.3.12 | nma:NMA0704 | -
7,8-Dihydroneopterin 3'-Triphosphate Acetaldehyde-Lyase (6-Carboxy-5,6,7,8-Tetrahydropterin And Triphosphate-Forming) | H2O + 7,8-Dihydroneopterin 3'-triphosphate ⇌ 2-amino-4-oxo-3,4,5,6,7,8-hexahydropteridine-6-carboxylate + Acetaldehyde + H+ + Triphosphate | cytosol | 4.1.2.50 | nma:NMA0704 | -
Dihydroneopterin triphosphate pyrophosphatase | H2O + 7,8-Dihydroneopterin 3'-triphosphate → Dihydroneopterin phosphate + PPi + H+ | cytosol | 3.6.1.-, 3.6.1.67 | nmw:NMAA_0490 | -
Aminodeoxychorismate Synthase | Chorismate + L-Glutamine ⇌ ADC + L-Glutamate | cytosol | 2.6.1.85 | rha:RHA1_ro06665 or ncz:NCTC10294_01743 or roa:Pd630_LPD03332 or nmx:NMA510612_0522 | -
7,8-dihydrofolate synthetase | Dihydropteroate + ATP + L-Glutamate → ADP + Phosphate + H+ + Dihydrofolate | cytosol | 6.3.2.12, 6.3.2.17 | koa:H3L93_08340 or nmw:NMAA_0530 | -
Aminodeoxychorismate Lyase | ADC → ABEE + Pyruvate + H+ | cytosol | 4.1.3.38 | ncz:NCTC10294_01743 or nmx:NMA510612_0522 | -
(2-amino-4-hydroxy-7,8-dihydropteridin-6-yl)methyl-diphosphate:4-aminobenzoate 2-amino-4-hydroxydihydropteridine-6-methenyltransferase | ABEE + 2-Amino-4-hydroxy-6-hydroxymethyl-7-8-dihydropteridinediphosphate → PPi + Dihydropteroate | cytosol | 2.5.1.15 | nmw:NMAA_1408 | -
2-Amino-4-hydroxy-6-hydroxymethyl-7,8-dihydropteridine:4- | ABEE + 6-hydroxymethyl dihydropterin ⇌ H2O + Dihydropteroate | cytosol | 2.5.1.15 | nmw:NMAA_1408 | -
7-carboxy-7-carbaguanine:ammonia ligase (ADP-forming) | 2-amino-4-oxo-4,7-dihydro-3H-pyrrolo[2,3-d]pyrimidine-5-carboxylate + ATP + NH3 → 7-Cyano-7-deazaguanine + H2O + ADP + Phosphate + H+ | cytosol | 6.3.4.20 | nma:NMA0702 | -
Dihydroneopterin Aldolase | Dihydroneopterin ⇌ Glycolaldehyde + 6-hydroxymethyl dihydropterin | cytosol | 4.1.2.25 | nmp:NMBB_1192 | -
2-amino-4-hydroxy-6-hydroxymethyldihydropteridine diphosphokinase | 6-hydroxymethyl dihydropterin + ATP ⇌ 2-Amino-4-hydroxy-6-hydroxymethyl-7-8-dihydropteridinediphosphate + AMP + 2 H+ | cytosol | 2.7.6.3 | nma:NMA0958 | -

Genes: nme:NMB0803, fpd:CTM68_01020, nma:NMA0704, rha:RHA1_ro06665, ncz:NCTC10294_01743, roa:Pd630_LPD03332, nmx:NMA510612_0522, koa:H3L93_08340, nmw:NMAA_0530, nma:NMA0702, nmw:NMAA_0490, nma:NMA0958, nmw:NMAA_1408, nmp:NMBB_1192